anaerobic energy metabolism (invertebrates, cytosol) in Brevibacterium linens
Subsystem of Brevibacterium_linens_Metacyc (JunGeng/Microbiota-D3), a genome-scale metabolic model of Brevibacterium linens. It holds 6 reactions and 5 genes.

reaction | equation | compartment | EC | gene rule | PMID
ALARACECAT-RXN: alanine racemase | L-alanine ⇌ D-alanine | system | 5.1.1.1 | WP_062862111.1 | -
ALANINE-AMINOTRANSFERASE-RXN: alanine aminotransferase;alanine:2-oxoglutarate aminotransferase;alanine transaminase;glutamatemdashpyruvate aminotransferase;L-alanine:2-oxoglutarate aminotransferase | 2-oxoglutarate + L-alanine ⇌ L-glutamate + pyruvate | system | 2.6.1.2 | WP_062860347.1 | -
ASPAMINOTRANS-RXN: aspartate aminotransferase;aspartate transaminase | 2-oxoglutarate + L-aspartate ⇌ L-glutamate + oxaloacetate | system | 2.6.1.1 | WP_062860611.1 | -
4.1.1.32-RXN: Phosphoenolpyruvate carboxykinase;phosphoenolpyruvate carboxykinase;phosphoenolpyruvate carboxykinase (GTP) | GTP + oxaloacetate ⇌ CO2 + GDP + phosphoenolpyruvate | system | 4.1.1.32 | WP_062241099.1 | -
RXN-12481: phosphoenolpyruvate carboxykinase (ITP);Phosphoenolpyruvate carboxykinase | ITP + oxaloacetate ⇌ CO2 + IDP + phosphoenolpyruvate | system | 4.1.1.32 | WP_062241099.1 | 15231795
PEPDEPHOS-RXN: pyruvate kinase | ADP + phosphoenolpyruvate + H+ → ATP + pyruvate | system | 2.7.1.40 | WP_062861710.1 | -